Degradation of aromatic compounds - Athalia rosae (coleseed sawfly)
KEGG pathway aroa01220
Organism: Athalia rosae (coleseed sawfly) (Eukaryotes > Animals > Insects > Hymenoptera)
Derived from the reference map by orthology, which does not show that the pathway is active here.
Class: Pathway map

Microorganisms are known to be capable of degrading diverse chemical substances including man-made chemicals in the environment that are mostly aromatic compounds. This diagram illustrates combination patterns of reaction modules for biodegradation of aromatic compounds, consisting of three main types of ring dihydroxylation modules, followed by meta- or ortho-cleavage modules, together with an optional preprocessing module for converting methyl group to carboxyl group on the aromatic ring.

## Reactions
  epsilon-Caprolactone => 6-Hydroxyhexanoic acid. epsilon-Caprolactone + H2O <=> 6-Hydroxyhexanoic acid (R03751, EC 3.1.1.17). Catalysed by gluconolactonase: 105683656, 105687093.
  6-Hydroxyhexanoic acid => Adipate semialdehyde. 6-Hydroxyhexanoic acid + NADP+ <=> Adipate semialdehyde + NADPH + H+ (R05231, EC 1.1.1.2). Catalysed by alcohol dehydrogenase (NADP+): 105693440.
  1-Hydroxymethylnaphthalene => 1-Naphthaldehyde. 1-Hydroxymethylnaphthalene + NAD+ <=> 1-Naphthaldehyde + NADH + H+ (R06917, EC 1.1.1.1). Catalysed by S-(hydroxymethyl)glutathione dehydrogenase / alcohol dehydrogenase: Fdh (105693548).
  (2-Naphthyl)methanol => 2-Naphthaldehyde. (2-Naphthyl)methanol + NAD+ <=> 2-Naphthaldehyde + NADH + H+ (R06927, EC 1.1.1.1). Catalysed by S-(hydroxymethyl)glutathione dehydrogenase / alcohol dehydrogenase: Fdh.
